A KEGG organism pathway
Organism: Plantibacter sp. RU18
Genes are placed on KEGG's reference pathway by orthology. The organism may not use every step.
Only part of this genome's gene assignments is listed here.

Reactions:
Itaconate <=> Itaconyl-CoA. ATP + Itaconate + CoA <=> ADP + Orthophosphate + Itaconyl-CoA (R02404, EC 6.2.1.5). Catalysed by succinyl-CoA synthetase alpha subunit: sucD (ABMA10_16085); succinyl-CoA synthetase beta subunit: sucC (ABMA10_16090).

The pathway described above: C5-Branched dibasic acid metabolism - Plantibacter sp. RU18
KEGG pathway plaa00660
Class: Metabolism > Carbohydrate metabolism
